One subsystem of Eubacterium siraeum DSM 15702 (cgj-tang/MAMBO_MCMC_run), a genome-scale metabolic model of [Eubacterium] siraeum DSM 15702: 29 reactions and 40 genes.
The model file names no subsystems; reactions are grouped by the subsystem or pathway that their identifiers have in BiGG, VMH, KEGG or MetaCyc, so a group may be only a fragment of its pathway.

1. alcohol dehydrogenase (glycerol), EC 1.1.1.1
   D-Glyceraldehyde + proton + Nicotinamide adenine dinucleotide - reduced <=> Glycerol + Nicotinamide adenine dinucleotide  (cytosol)
   Genes: 0000000.0.peg.156 or 0000000.0.peg.1570 or 0000000.0.peg.640

2. Glycerol dehydrogenase, EC 1.1.1.6
   Glycerol + Nicotinamide adenine dinucleotide => glycerone + proton + Nicotinamide adenine dinucleotide - reduced  (cytosol)
   Genes: 0000000.0.peg.679

3. Amylomaltase (maltotriose), EC 2.4.1.25
   Maltose + maltotriose => D-glucose + Maltotetraose  (cytosol)
   Genes: 0000000.0.peg.1950 or (0000000.0.peg.1966 and 0000000.0.peg.96)

4. Amylomaltase (maltotetraose), EC 2.4.1.25
   Maltose + Maltotetraose => D-glucose + maltopentaose  (cytosol)
   Genes: 0000000.0.peg.1950 or (0000000.0.peg.1966 and 0000000.0.peg.96)

5. Amylomaltase (maltopentaose), EC 2.4.1.25
   Maltose + maltopentaose => D-glucose + Maltohexaose  (cytosol)
   Genes: 0000000.0.peg.1950 or (0000000.0.peg.1966 and 0000000.0.peg.96)

6. Amylomaltase (maltohexaose), EC 2.4.1.25
   Maltose + Maltohexaose => D-glucose + maltoheptaose  (cytosol)
   Genes: 0000000.0.peg.1950 or (0000000.0.peg.1966 and 0000000.0.peg.96)

7. 2-dehydro-3-deoxygluconokinase, EC 2.7.1.178, 2.7.1.45
   2-Dehydro-3-deoxy-D-gluconate + ATP => 2-Dehydro-3-deoxy-D-gluconate 6-phosphate + ADP + proton  (cytosol)
   Genes: 428128.7.peg.2339

8. L-fucose isomerase, EC 5.3.1.25
   L-fucose <=> L-fuculose  (cytosol)
   Genes: 0000000.0.peg.1218

9. L-fuculokinase, EC 2.7.1.51
   ATP + L-fuculose => ADP + L-Fuculose 1-phosphate + proton  (cytosol)
   Genes: 0000000.0.peg.1219

10. L-fuculose 1-phosphate aldolase, EC 4.1.2.17
   L-Fuculose 1-phosphate <=> Dihydroxyacetone phosphate + (S)-lactaldehyde  (cytosol)
   Genes: 0000000.0.peg.1221

11. glycerol-3-phosphate dehydrogenase (NADP), EC 1.1.1.94
   Glycerol 3-phosphate + Nicotinamide adenine dinucleotide phosphate <=> Dihydroxyacetone phosphate + proton + Nicotinamide adenine dinucleotide phosphate - reduced  (cytosol)
   Genes: 0000000.0.peg.593

12. lacaldehyde reductase (S-propane-1,2-diol forming), EC 1.1.1.77
   proton + (S)-lactaldehyde + Nicotinamide adenine dinucleotide - reduced <=> (S)-propane-1,2-diol + Nicotinamide adenine dinucleotide  (cytosol)
   Genes: 0000000.0.peg.1222

13. beta-fructofuranosidase, EC 3.2.1.26
   Water + Sucrose 6-phosphate => D-Fructose + D-Glucose 6-phosphate  (cytosol)
   Genes: 0000000.0.peg.2037

14. hexokinase (D-fructose:ATP), EC 2.7.1.1
   ATP + D-Fructose => ADP + D-Fructose 6-phosphate + proton  (cytosol)

15. mannose-6-phosphate isomerase, EC 5.3.1.8
   D-Mannose 6-phosphate <=> D-Fructose 6-phosphate  (cytosol)
   Genes: 0000000.0.peg.476

16. fructose-1-phosphate kinase, EC 2.7.1.56
   ATP + D-Fructose 1-phosphate => ADP + D-Fructose 1,6-bisphosphate + proton  (cytosol)
   Genes: 428128.7.peg.1369

17. a-galactosidase (melibiose), EC 3.2.1.22
   Water + Melibiose => D-Galactose + D-glucose  (cytosol)
   Genes: 0000000.0.peg.1311 or 0000000.0.peg.394

18. b-galactosidase, EC 3.2.1.23
   Water + Lactose => D-Galactose + D-glucose  (cytosol)
   Genes: 0000000.0.peg.2023 or 0000000.0.peg.2199 or 0000000.0.peg.486 or 0000000.0.peg.808

19. 2-Oxobutanoate formate lyase, EC 2.3.1.54
   2-Oxobutanoate + Coenzyme A => Formate + Propanoyl-CoA  (cytosol)
   Genes: 0000000.0.peg.1093

20. Phosphofructokinase, EC 2.7.1.11
   ATP + D-Tagatose 6-phosphate => ADP + proton + D-Tagatose 1,6-biphosphate  (cytosol)
   Genes: 0000000.0.peg.1369 or 0000000.0.peg.1438 or 0000000.0.peg.1578 or 0000000.0.peg.461

21. Phosphoglycolate phosphatase, EC 3.1.3.18
   2-phosphonatoglycolate(3-) + Water => glycolate + hydrogenphosphate  (cytosol)
   Genes: 0000000.0.peg.1066 and 0000000.0.peg.266

22. phosphomannomutase, EC 5.4.2.8
   D-Mannose 1-phosphate <=> D-Mannose 6-phosphate  (cytosol)
   Genes: 0000000.0.peg.230

23. Propionate kinase, EC 2.7.2.1
   ADP + Propanoyl phosphate <=> ATP + propionate  (cytosol)
   Genes: 0000000.0.peg.194

24. acetate-CoA ligase (ADP-forming), EC 6.2.1.13
   ATP + Coenzyme A + propionate => ADP + hydrogenphosphate + Propanoyl-CoA  (cytosol)
   Genes: 0000000.0.peg.277

25. L-ribulokinase (L-ribulose), EC 2.7.1.16
   ATP + L-Ribulose => ADP + proton + L-Ribulose 5-phosphate  (cytosol)
   Genes: 0000000.0.peg.2252

26. L-ribulose-phosphate 4-epimerase, EC 5.1.3.4
   L-Ribulose 5-phosphate <=> D-xylulose 5-phosphate(2-)  (cytosol)
   Genes: 0000000.0.peg.1171 or 0000000.0.peg.2251

27. L(+)-tartrate dehydratase, EC 4.2.1.32
   L-tartrate => Water + Oxaloacetate  (cytosol)
   Genes: 0000000.0.peg.1590 or 0000000.0.peg.866

28. UDPglucose 4-epimerase, EC 5.1.3.2
   UDPglucose <=> UDP-D-galactose(2-)  (cytosol)
   Genes: 0000000.0.peg.2344 or 0000000.0.peg.391

29. xylulokinase, EC 2.7.1.17
   ATP + D-xylulose => ADP + proton + D-xylulose 5-phosphate(2-)  (cytosol)
   Genes: 0000000.0.peg.464

Subsystem: Alternate Carbon Metabolism